Transport, Outer Membrane Porin in an organism or community that the file does not name
Subsystem of SRR9274948.asm1 (Gibbons-Lab/2021_microbiome_course_data), a genome-scale metabolic model of an organism or community that the file does not name. It holds 78 reactions and 1 gene.
The model file names no subsystems; reactions are grouped by the subsystem or pathway that their identifiers have in BiGG, VMH, KEGG or MetaCyc, so a group may be only a fragment of its pathway.

1. 4-aminobutyrate transport via diffusion (extracellular to periplasm)
   4-Aminobutanoate [extracellular space] <=> 4-Aminobutanoate [periplasm]
   Rhea 35035, 35036; MetaNetX MNXR94993

2. N-Acetyl-D-glucosamine transport via diffusion (extracellular to periplasm)
   N-Acetyl-D-glucosamine [extracellular space] <=> N-Acetyl-D-glucosamine [periplasm]
   MetaNetX MNXR95252

3. Adenine transport via diffusion (extracellular to periplasm)
   Adenine [extracellular space] <=> Adenine [periplasm]
   MetaNetX MNXR95445

4. AEP transport via diffusion extracellular to periplasm
   2-Aminoethylphosphonate [extracellular space] <=> 2-Aminoethylphosphonate [periplasm]
   MetaNetX MNXR95499

5. Alpha-ketoglutarate transport via diffusion (extracellular to periplasm)
   2-Oxoglutarate [extracellular space] <=> 2-Oxoglutarate [periplasm]
   MetaNetX MNXR95663

6. GlcNAc-anhMurNAc transport via diffusion (extracellular to periplasm)
   N-Acetyl-D-glucosamine(anhydrous)N-Acetylmuramic acid [extracellular space] <=> N-Acetyl-D-glucosamine(anhydrous)N-Acetylmuramic acid [periplasm]
   MetaNetX MNXR95839

7. Arbutin transport via diffusion (extracellular to periplasm)
   Arbutin [extracellular space] => Arbutin [periplasm]
   Rhea 35023, 35024; MetaNetX MNXR95933

8. L-arabinose transport via diffusion (extracellular to periplasm)
   L-Arabinose [extracellular space] <=> L-Arabinose [periplasm]
   MetaNetX MNXR95913

9. L-arginine transport via diffusion (extracellular to periplasm)
   L-Arginine [extracellular space] <=> L-Arginine [periplasm]
   Rhea 32143, 32144; MetaNetX MNXR95951

10. L-asparagine transport via diffusion (extracellular to periplasm)
   L-Asparagine [extracellular space] <=> L-Asparagine [periplasm]
   MetaNetX MNXR96069

11. Arsenite transport via diffusion (extracellular to periplasm)
   Arsenite [extracellular space] <=> Arsenite [periplasm]
   MetaNetX MNXR96073

12. L-aspartate transport via diffusion (extracellular to periplasm)
   L-Aspartate [extracellular space] <=> L-Aspartate [periplasm]
   MetaNetX MNXR96107

13. Beta-alanine transport via diffusion (extracellular to periplasm)
   Beta-Alanine [extracellular space] <=> Beta-Alanine [periplasm]
   MetaNetX MNXR95682

14. Calcium (Ca+2) transport via diffusion (extracellular to periplasm), EC 3.6.3.8
   Calcium [extracellular space] <=> Calcium [periplasm]
   Rhea 29671, 29672; MetaNetX MNXR96436

15. Cadmium (Cd+2) transport via diffusion (extracellular to periplasm)
   Cadmium [extracellular space] <=> Cadmium [periplasm]
   Rhea 28707, 28708; MetaNetX MNXR96499

16. Chitobiose transport via diffusion (extracellular to periplasm)
   N,N'-diacetylchitobiose [extracellular space] <=> N,N'-diacetylchitobiose [periplasm]
   MetaNetX MNXR138171

17. Citrate transport via diffusion (extracellular to periplasm)
   Citrate [extracellular space] <=> Citrate [periplasm]
   Rhea 33183, 33184; MetaNetX MNXR96756

18. Cellobiose transport transport via diffusion extracellular to periplasm
   Cellobiose [extracellular space] <=> Cellobiose [periplasm]
   MetaNetX MNXR96760

19. Chloride (Cl-1) transport via diffusion (extracellular to periplasm)
   Chloride [extracellular space] <=> Chloride [periplasm]
   Rhea 29823, 29824; MetaNetX MNXR96797

20. Chloramphenicol transport via diffusion (extracellular to periplasm)
   Chloramphenicol [extracellular space] <=> Chloramphenicol [periplasm]
   Rhea 35287, 35288; MetaNetX MNXR96808

21. CO2 transport via diffusion (extracellular to periplasm)
   CO2 [extracellular space] <=> CO2 [periplasm]
   Genes: none (spontaneous)
   MetaNetX MNXR96810

22. L-carnitine transport via diffusion (extracellular to periplasm)
   L-Carnitine [extracellular space] <=> L-Carnitine [periplasm]
   Rhea 34959, 34960; MetaNetX MNXR96906

23. 1,5-Diaminopentane transport via diffusion (extracellular to periplasm)
   1,5-Diaminopentane [extracellular space] <=> 1,5-Diaminopentane [periplasm]
   MetaNetX MNXR97147

24. Decanoate transport via diffusion (extracellular to periplasm)
   Decanoate (n-C10:0) [extracellular space] <=> Decanoate (n-C10:0) [periplasm]
   MetaNetX MNXR97181

25. D-serine transport via diffusion (extracellular to periplasm)
   D-Serine [extracellular space] <=> D-Serine [periplasm]
   Rhea 29455, 29456; MetaNetX MNXR97799

26. Ethanolamine transport via diffusion (extracellular)
   Ethanolamine [extracellular space] <=> Ethanolamine [periplasm]
   Rhea 32747, 32748; MetaNetX MNXR97974

27. Iron (II) transport via diffusion (extracellular to periplasm)
   Fe2+ [extracellular space] <=> Fe2+ [periplasm]
   Rhea 28486, 28487; MetaNetX MNXR99505

28. Iron (III) transport via diffusion (extracellular to periplasm)
   Iron (Fe3+) [extracellular space] <=> Iron (Fe3+) [periplasm]
   Rhea 34971, 34972; MetaNetX MNXR99522

29. Glycero-3-phosphocholine transport via diffusion (extracellular to periplasm)
   Sn-Glycero-3-phosphocholine [extracellular space] <=> Sn-Glycero-3-phosphocholine [periplasm]
   Rhea 32911, 32912; MetaNetX MNXR99874

30. Glycero-3-phosphoethanolamine transport via diffusion (extracellular to periplasm)
   Sn-Glycero-3-phosphoethanolamine [extracellular space] <=> Sn-Glycero-3-phosphoethanolamine [periplasm]
   MetaNetX MNXR99884

31. Glycero-3-phospho-1-inositol transport via diffusion (extracellular to periplasm)
   Sn-Glycero-3-phospho-1-inositol [extracellular space] <=> Sn-Glycero-3-phospho-1-inositol [periplasm]
   Rhea 32915, 32916; MetaNetX MNXR99888

32. Glycerophosphserine transport via diffusion (extracellular to periplasm)
   Glycerophosphoserine [extracellular space] <=> Glycerophosphoserine [periplasm]
   MetaNetX MNXR99893

33. D-galactose transport via diffusion (extracellular to periplasm)
   D-Galactose [extracellular space] <=> D-Galactose [periplasm]
   Rhea 34915, 34916; MetaNetX MNXR100025

34. L-glutamine transport via diffusion (extracellular to periplasm)
   L-Glutamine [extracellular space] <=> L-Glutamine [periplasm]
   MetaNetX MNXR100259

35. Glycine betaine transport via diffusion (extracellular to periplasm)
   Glycine betaine [extracellular space] <=> Glycine betaine [periplasm]
   Rhea 28943, 28944; MetaNetX MNXR100317

36. H2O transport via diffusion (extracellular to periplasm)
   H2O [extracellular space] <=> H2O [periplasm]
   Genes: none (spontaneous)
   Rhea 29667, 29668; MetaNetX MNXR98641

37. L-histidine transport via diffusion (extracellular to periplasm)
   L-Histidine [extracellular space] <=> L-Histidine [periplasm]
   MetaNetX MNXR100649

38. Hexanoate transport via diffusion (extracellular to periplasm)
   Hexanoate (n-C6:0) [extracellular space] <=> Hexanoate (n-C6:0) [periplasm]
   MetaNetX MNXR100750

39. Citrate transport via diffusion extracellular to periplasm
   Isocitrate [extracellular space] <=> Isocitrate [periplasm]
   MetaNetX MNXR100788

40. L-alanyl-L-glutamate transport via diffusion (extracellular to periplasm)
   L-alanine-L-glutamate [extracellular space] <=> L-alanine-L-glutamate [periplasm]
   Rhea 35135, 35136; MetaNetX MNXR101005

41. Lactose transport via diffusion (extracellular to periplasm)
   Lactose [extracellular space] <=> Lactose [periplasm]
   MetaNetX MNXR101027

42. L-lysine transport via diffusion (extracellular to periplasm)
   L-Lysine [extracellular space] <=> L-Lysine [periplasm]
   MetaNetX MNXR101269

43. D-mannose transport via diffusion (extracellular to periplasm)
   D-Mannose [extracellular space] <=> D-Mannose [periplasm]
   MetaNetX MNXR101402

44. Methanol transport via diffusion (extracellular to periplasm)
   Methanol [extracellular space] <=> Methanol [periplasm]
   Genes: none (spontaneous)
   Rhea 34871, 34872; MetaNetX MNXR101464

45. D-methionine transport via diffusion (extracellular to periplasm)
   D-Methionine [extracellular space] <=> D-Methionine [periplasm]
   Rhea 34911, 34912; MetaNetX MNXR101473

46. Magnesium (Mg+2) transport via diffusion (extracellular to periplasm)
   Magnesium [extracellular space] <=> Magnesium [periplasm]
   Rhea 29827, 29828; MetaNetX MNXR101507

47. S-methyl-L-methionine transport via diffusion (extracellular to periplasm)
   S-Methyl-L-methionine [extracellular space] <=> S-Methyl-L-methionine [periplasm]
   MetaNetX MNXR101659

48. Ammonia transport via diffusion (extracellular to periplasm)
   Ammonium [extracellular space] <=> Ammonium [periplasm]
   Genes: none (spontaneous)
   Rhea 28747, 28748; MetaNetX MNXR101950

49. Nickel transport via diffusion (extracellular to periplasm)
   Nickel [extracellular space] <=> Nickel [periplasm]
   Rhea 29831, 29832; MetaNetX MNXR101958

50. Nitrite transport via diffusion (extracellular to periplasm)
   Nitrite [extracellular space] <=> Nitrite [periplasm]
   Rhea 28983, 28984; MetaNetX MNXR101912

51. Nitrate transport via diffusion (extracellular to periplasm)
   Nitrate [extracellular space] <=> Nitrate [periplasm]
   Rhea 34923, 34924; MetaNetX MNXR101992

52. Oxygen transport via diffusion (extracellular to periplasm)
   O2 [extracellular space] <=> O2 [periplasm]
   Genes: none (spontaneous)
   MetaNetX MNXR102090

53. Octanoate transport via diffusion (extracellular to periplasm)
   Octanoate (n-C8:0) [extracellular space] <=> Octanoate (n-C8:0) [periplasm]
   Rhea 29759, 29760; MetaNetX MNXR99126

54. Ornithine transport via diffusion (extracellular to periplasm)
   Ornithine [extracellular space] <=> Ornithine [periplasm]
   MetaNetX MNXR102223

55. Phenethylacetaldehyde transport via diffusion (extracellular to periplasm)
   Phenylacetaldehyde [extracellular space] <=> Phenylacetaldehyde [periplasm]
   MetaNetX MNXR102312

56. Phenethylamine transport via diffusion (extracellular to periplasm)
   Phenethylamine [extracellular space] <=> Phenethylamine [periplasm]
   Rhea 29743, 29744; MetaNetX MNXR102462

57. L-phenylalanine transport via diffusion (extracellular to periplasm)
   L-Phenylalanine [extracellular space] <=> L-Phenylalanine [periplasm]
   Rhea 27950, 27951; MetaNetX MNXR102637

58. Propionate transport via diffusion
   Propionate (n-C3:0) [extracellular space] <=> Propionate (n-C3:0) [periplasm]
   MetaNetX MNXR103094

59. L-proline transport via diffusion (extracellular to periplasm)
   L-Proline [extracellular space] <=> L-Proline [periplasm]
   MetaNetX MNXR103213

60. Putrescine transport via diffusion (extracellular to periplasm)
   Putrescine [extracellular space] <=> Putrescine [periplasm]
   MetaNetX MNXR103339

61. Raffinose transport transport via diffusion extracellular to periplasm
   Raffinose [extracellular space] <=> Raffinose [periplasm]
   MetaNetX MNXR103418

62. Ribose transport via diffusion (extracellular to periplasm)
   D-Ribose [extracellular space] <=> D-Ribose [periplasm]
   MetaNetX MNXR104036

63. Selenate transport via diffusion (extracellular to periplasm)
   Selenate [extracellular space] <=> Selenate [periplasm]
   Rhea 34887, 34888; MetaNetX MNXR104327

64. L-serine transport via diffusion (extracellular to periplasm)
   L-Serine [extracellular space] <=> L-Serine [periplasm]
   Rhea 35031, 35032; MetaNetX MNXR104354

65. Shikimate transport via diffusion (extracellular to periplasm)
   Shikimate [extracellular space] <=> Shikimate [periplasm]
   MetaNetX MNXR104394

66. Selenite transport via diffusion (extracellular to periplasm)
   Selenite [extracellular space] <=> Selenite [periplasm]
   Rhea 34891, 34892; MetaNetX MNXR104325

67. Sulfite transport via diffusion (extracellular to periplasm)
   Sulfite [extracellular space] <=> Sulfite [periplasm]
   MetaNetX MNXR104460

68. Sulfate transport via diffusion (extracellular to periplasm)
   Sulfate [extracellular space] <=> Sulfate [periplasm]
   Rhea 34983, 34984; MetaNetX MNXR104469

69. Sucrose transport transport via diffusion (extracellular to periplasm)
   Sucrose [extracellular space] <=> Sucrose [periplasm]
   MetaNetX MNXR104641

70. Sucrose transport via permease
   Sucrose [periplasm] => Sucrose [cytosol]
   Genes: k141_33_136
   MetaNetX MNXR104641

71. Tetrathionate transport via diffusion extracellular to periplasm
   Tetrathionate [extracellular space] <=> Tetrathionate [periplasm]
   MetaNetX MNXR104796

72. Trehalose transport via diffusion (extracellular to periplasm)
   Trehalose [extracellular space] <=> Trehalose [periplasm]
   Rhea 17629, 17630; MetaNetX MNXR104933

73. L-tryptophan transport via diffusion (extracellular to periplasm)
   L-Tryptophan [extracellular space] <=> L-Tryptophan [periplasm]
   MetaNetX MNXR104949

74. L-tyrosine transport via diffusion (extracellular to periplasm)
   L-Tyrosine [extracellular space] <=> L-Tyrosine [periplasm]
   MetaNetX MNXR105002

75. Uric acid transport
   Urate [extracellular space] <=> Urate [periplasm]

76. Uracil transport via diffusion (extracellular to periplasm)
   Uracil [extracellular space] <=> Uracil [periplasm]
   Rhea 27318, 27319; MetaNetX MNXR105147

77. Xanthine transport via diffusion (extracellular to periplasm)
   Xanthine [extracellular space] <=> Xanthine [periplasm]
   MetaNetX MNXR105226

78. D-xylose transport via diffusion (extracellular to periplasm)
   D-Xylose [extracellular space] <=> D-Xylose [periplasm]
   MetaNetX MNXR105270